Fatty Acid Degradation in Providencia alcalifaciens Dmel2
Subsystem of EMBL GEMs Providencia alcalifaciens Dmel2, a genome-scale metabolic model of Providencia alcalifaciens Dmel2. It holds 3 reactions and 3 genes.
The model file names no subsystems; reactions are grouped by the subsystem or pathway that their identifiers have in BiGG, VMH, KEGG or MetaCyc, so a group may be only a fragment of its pathway.

1. Acyl-CoA dehydrogenase (butanoyl-CoA), EC 1.3.99.2
   Crotonoyl-CoA + H+ + Nicotinamide adenine dinucleotide - reduced -> Butanoyl-CoA + Nicotinamide adenine dinucleotide  (cytosol)
   Genes: WP_006662883.1

2. Acyl-CoA dehydrogenase (hexanoyl-CoA), EC 1.3.1.44
   H+ + Trans-Hex-2-enoyl-CoA + Nicotinamide adenine dinucleotide - reduced -> Hexanoyl-CoA (n-C6:0CoA) + Nicotinamide adenine dinucleotide  (cytosol)
   Genes: WP_006662633.1 or WP_006662883.1

3. Fatty acid  CoA ligase  tetradecanoate
   ATP + Coenzyme A + Tetradecanoate (n-C14:0) -> AMP + Diphosphate + Tetradecanoyl-CoA (n-C14:0CoA)  (cytosol)
   Genes: WP_006661881.1

Genes: WP_006662883.1, WP_006662633.1, WP_006661881.1